ecMouseGEM_batch (ecModels, model): Transport reactions (part 24 of 34)
Organism: an organism that the file does not name
8332 reactions and 580 genes.

6026. Transport by ABCg2 into Extracellular Space (No1)
   ATP [cytosol] + H2O [cytosol] + protoporphyrin [cytosol] + 5.2214e-06 prot_Q7TMS5 [cytosol] -> ADP [cytosol] + H+ [cytosol] + Pi [cytosol] + protoporphyrin [extracellular]
   Genes: Abcg2

6027. MA-R05227
   apocytochrome-C [cytosol] -> apocytochrome-C [mitochondria]

6028. (reversible)
   apocytochrome-C [mitochondria] -> apocytochrome-C [cytosol]

6029. MA-R05228
   apocytochrome-C [cytosol] -> apocytochrome-C [lysosome]

6030. MA-R05304
   dTMP [cytosol] -> dTMP [mitochondria]

6031. (reversible)
   dTMP [mitochondria] -> dTMP [cytosol]

6032. MA-R07724
   dTMP [cytosol] -> dTMP [lysosome]

6033. (reversible)
   dTMP [lysosome] -> dTMP [cytosol]

6034. MA-R05348
   2-oxobutyrate [cytosol] + H+ [cytosol] -> 2-oxobutyrate [mitochondria] + H+ [mitochondria]
   Genes: Slc16a1 or Slc16a3 or Slc16a4 or Slc16a5 or Slc16a6 or Slc16a7 or Slc16a8

6035. MA-R05349
   2-oxobutyrate [mitochondria] + H+ [inner mitochondria] -> 2-oxobutyrate [cytosol] + H+ [mitochondria]
   Genes: Slc16a1 or Slc16a3 or Slc16a4 or Slc16a5 or Slc16a6 or Slc16a7 or Slc16a8

6036. Transport by Monocarboxylate Transporter-2 into Extracellular Space (reversible)
   2-oxobutyrate [cytosol] + H+ [cytosol] -> H+ [extracellular] + 2-oxobutyrate [extracellular]
   Genes: Slc16a7

6037. Transport by Monocarboxylate Transporter-2 into Extracellular Space
   H+ [extracellular] + 2-oxobutyrate [extracellular] -> 2-oxobutyrate [cytosol] + H+ [cytosol]
   Genes: Slc16a7

6038. MA-R05361
   propanoyl-CoA [cytosol] -> propanoyl-CoA [mitochondria]

6039. (reversible)
   propanoyl-CoA [mitochondria] -> propanoyl-CoA [cytosol]

6040. MA-R05362
   propanoyl-CoA [cytosol] -> propanoyl-CoA [peroxisome]

6041. (reversible)
   propanoyl-CoA [peroxisome] -> propanoyl-CoA [cytosol]

6042. (arm)
   ATP + H2O + propanoyl-CoA -> pmet_MA-R03008  (cytosol)
   Genes: Abcd1 or Bcap31 or Dusp9 or Idh3g or L1cam or Pdzd4 or Plxnb3 or Pnck or Slc6a8 or Srpk3 or Ssr4

6043. (No1)
   5.2214e-06 prot_P48410 [cytosol] + pmet_MA-R03008 [cytosol] -> ADP [cytosol] + H+ [cytosol] + Pi [cytosol] + propanoyl-CoA [peroxisome]
   Genes: Abcd1

6044. (No2)
   2.8058e-05 prot_Q61335 [cytosol] + pmet_MA-R03008 [cytosol] -> ADP [cytosol] + H+ [cytosol] + Pi [cytosol] + propanoyl-CoA [peroxisome]
   Genes: Bcap31

6045. (No3)
   2.8058e-05 prot_P70404 [cytosol] + pmet_MA-R03008 [cytosol] -> ADP [cytosol] + H+ [cytosol] + Pi [cytosol] + propanoyl-CoA [peroxisome]
   Genes: Idh3g

6046. (No4)
   2.8058e-05 prot_P11627 [cytosol] + pmet_MA-R03008 [cytosol] -> ADP [cytosol] + H+ [cytosol] + Pi [cytosol] + propanoyl-CoA [peroxisome]
   Genes: L1cam

6047. (No5)
   2.8058e-05 prot_Q9QY39 [cytosol] + pmet_MA-R03008 [cytosol] -> ADP [cytosol] + H+ [cytosol] + Pi [cytosol] + propanoyl-CoA [peroxisome]
   Genes: Pdzd4

6048. (No6)
   2.8058e-05 prot_Q9QY40 [cytosol] + pmet_MA-R03008 [cytosol] -> ADP [cytosol] + H+ [cytosol] + Pi [cytosol] + propanoyl-CoA [peroxisome]
   Genes: Plxnb3

6049. (No7)
   2.8058e-05 prot_Q9QYK9 [cytosol] + pmet_MA-R03008 [cytosol] -> ADP [cytosol] + H+ [cytosol] + Pi [cytosol] + propanoyl-CoA [peroxisome]
   Genes: Pnck

6050. (No8)
   2.8058e-05 prot_Q8VBW1 [cytosol] + pmet_MA-R03008 [cytosol] -> ADP [cytosol] + H+ [cytosol] + Pi [cytosol] + propanoyl-CoA [peroxisome]
   Genes: Slc6a8

6051. (No9)
   1.4172e-05 prot_Q9Z0G2 [cytosol] + pmet_MA-R03008 [cytosol] -> ADP [cytosol] + H+ [cytosol] + Pi [cytosol] + propanoyl-CoA [peroxisome]
   Genes: Srpk3

6052. (No10)
   2.8058e-05 prot_Q62186 [cytosol] + pmet_MA-R03008 [cytosol] -> ADP [cytosol] + H+ [cytosol] + Pi [cytosol] + propanoyl-CoA [peroxisome]
   Genes: Ssr4

6053. MA-R06332
   ATP [mitochondria] + dADP [cytosol] -> ATP [cytosol] + dADP [mitochondria]
   Genes: Slc25a19

6054. MA-R07804
   dADP [mitochondria] + dCDP [cytosol] -> dADP [cytosol] + dCDP [mitochondria]
   Genes: Slc25a19

6055. MA-R06335
   ADP [mitochondria] + dADP [cytosol] -> ADP [cytosol] + dADP [mitochondria]
   Genes: Slc25a19

6056. MA-R07806
   dADP [mitochondria] + dGDP [cytosol] -> dADP [cytosol] + dGDP [mitochondria]
   Genes: Slc25a19

6057. MA-R07812
   dADP [cytosol] + dUDP [mitochondria] -> dADP [mitochondria] + dUDP [cytosol]
   Genes: Slc25a19

6058. MA-R07831
   dADP [mitochondria] + dUTP [cytosol] -> dADP [cytosol] + dUTP [mitochondria]
   Genes: Slc25a19

6059. MA-R07820
   dADP [cytosol] + dTDP [mitochondria] -> dADP [mitochondria] + dTDP [cytosol]
   Genes: Slc25a19

6060. MA-R07838
   dADP [mitochondria] + dTTP [cytosol] -> dADP [cytosol] + dTTP [mitochondria]
   Genes: Slc25a19

6061. (reversible)
   dADP [cytosol] + dCDP [mitochondria] -> dADP [mitochondria] + dCDP [cytosol]
   Genes: Slc25a19

6062. MA-R07844
   dADP [mitochondria] + dCTP [cytosol] -> dADP [cytosol] + dCTP [mitochondria]
   Genes: Slc25a19

6063. (reversible)
   dADP [cytosol] + dGDP [mitochondria] -> dADP [mitochondria] + dGDP [cytosol]
   Genes: Slc25a19

6064. MA-R07847
   dADP [mitochondria] + dGTP [cytosol] -> dADP [cytosol] + dGTP [mitochondria]
   Genes: Slc25a19

6065. MA-R07854
   dADP [mitochondria] + dATP [cytosol] -> dADP [cytosol] + dATP [mitochondria]
   Genes: Slc25a19

6066. (reversible)
   dADP [mitochondria] + dUDP [cytosol] -> dADP [cytosol] + dUDP [mitochondria]
   Genes: Slc25a19

6067. MA-R07808
   dTDP [cytosol] + dUDP [mitochondria] -> dTDP [mitochondria] + dUDP [cytosol]
   Genes: Slc25a19

6068. MA-R07818
   dGDP [cytosol] + dTDP [mitochondria] -> dGDP [mitochondria] + dTDP [cytosol]
   Genes: Slc25a19

6069. MA-R07829
   dGDP [mitochondria] + dUTP [cytosol] -> dGDP [cytosol] + dUTP [mitochondria]
   Genes: Slc25a19

6070. MA-R06333
   ATP [mitochondria] + dGDP [cytosol] -> ATP [cytosol] + dGDP [mitochondria]
   Genes: Slc25a19

6071. MA-R07837
   dGDP [mitochondria] + dTTP [cytosol] -> dGDP [cytosol] + dTTP [mitochondria]
   Genes: Slc25a19

6072. MA-R06336
   ADP [mitochondria] + dGDP [cytosol] -> ADP [cytosol] + dGDP [mitochondria]
   Genes: Slc25a19

6073. MA-R07843
   dCTP [cytosol] + dGDP [mitochondria] -> dCTP [mitochondria] + dGDP [cytosol]
   Genes: Slc25a19

6074. MA-R07810
   dGDP [cytosol] + dUDP [mitochondria] -> dGDP [mitochondria] + dUDP [cytosol]
   Genes: Slc25a19

6075. MA-R07851
   dGDP [mitochondria] + dGTP [cytosol] -> dGDP [cytosol] + dGTP [mitochondria]
   Genes: Slc25a19

6076. MA-R07824
   dCDP [mitochondria] + dGDP [cytosol] -> dCDP [cytosol] + dGDP [mitochondria]
   Genes: Slc25a19

6077. MA-R07814
   dCDP [cytosol] + dUDP [mitochondria] -> dCDP [mitochondria] + dUDP [cytosol]
   Genes: Slc25a19

6078. MA-R07830
   dATP [cytosol] + dCDP [mitochondria] -> dATP [mitochondria] + dCDP [cytosol]
   Genes: Slc25a19

6079. MA-R07822
   dCDP [cytosol] + dTDP [mitochondria] -> dCDP [mitochondria] + dTDP [cytosol]
   Genes: Slc25a19

6080. MA-R07832
   dCDP [mitochondria] + dUTP [cytosol] -> dCDP [cytosol] + dUTP [mitochondria]
   Genes: Slc25a19

6081. MA-R07825
   ADP [mitochondria] + dCDP [cytosol] -> ADP [cytosol] + dCDP [mitochondria]
   Genes: Slc25a19

6082. MA-R07840
   dCDP [mitochondria] + dTTP [cytosol] -> dCDP [cytosol] + dTTP [mitochondria]
   Genes: Slc25a19

6083. MA-R07826
   ATP [mitochondria] + dCDP [cytosol] -> ATP [cytosol] + dCDP [mitochondria]
   Genes: Slc25a19

6084. MA-R07841
   dCDP [mitochondria] + dCTP [cytosol] -> dCDP [cytosol] + dCTP [mitochondria]
   Genes: Slc25a19

6085. (reversible)
   dCDP [cytosol] + dGDP [mitochondria] -> dCDP [mitochondria] + dGDP [cytosol]
   Genes: Slc25a19

6086. MA-R07852
   dCDP [mitochondria] + dGTP [cytosol] -> dCDP [cytosol] + dGTP [mitochondria]
   Genes: Slc25a19

6087. (reversible)
   dCDP [mitochondria] + dUDP [cytosol] -> dCDP [cytosol] + dUDP [mitochondria]
   Genes: Slc25a19

6088. MA-R07828
   dUDP [mitochondria] + dUTP [cytosol] -> dUDP [cytosol] + dUTP [mitochondria]
   Genes: Slc25a19

6089. MA-R06334
   ATP [mitochondria] + dUDP [cytosol] -> ATP [cytosol] + dUDP [mitochondria]
   Genes: Slc25a19

6090. MA-R07835
   dTTP [cytosol] + dUDP [mitochondria] -> dTTP [mitochondria] + dUDP [cytosol]
   Genes: Slc25a19

6091. MA-R06337
   ADP [mitochondria] + dUDP [cytosol] -> ADP [cytosol] + dUDP [mitochondria]
   Genes: Slc25a19

6092. MA-R07839
   dATP [cytosol] + dUDP [mitochondria] -> dATP [mitochondria] + dUDP [cytosol]
   Genes: Slc25a19

6093. MA-R07858
   dUDP [cytosol] -> dUDP [nucleus]

6094. (reversible)
   dUDP [nucleus] -> dUDP [cytosol]

6095. (reversible)
   dTDP [mitochondria] + dUDP [cytosol] -> dTDP [cytosol] + dUDP [mitochondria]
   Genes: Slc25a19

6096. MA-R07815
   ATP [mitochondria] + dTDP [cytosol] -> ATP [cytosol] + dTDP [mitochondria]
   Genes: Slc25a19

6097. MA-R07827
   dTDP [mitochondria] + dUTP [cytosol] -> dTDP [cytosol] + dUTP [mitochondria]
   Genes: Slc25a19

6098. MA-R07816
   ADP [mitochondria] + dTDP [cytosol] -> ADP [cytosol] + dTDP [mitochondria]
   Genes: Slc25a19

6099. MA-R07836
   dTDP [mitochondria] + dTTP [cytosol] -> dTDP [cytosol] + dTTP [mitochondria]
   Genes: Slc25a19

6100. MA-R07856
   dTDP [cytosol] -> dTDP [nucleus]

6101. (reversible)
   dTDP [nucleus] -> dTDP [cytosol]

6102. (reversible)
   dGDP [mitochondria] + dTDP [cytosol] -> dGDP [cytosol] + dTDP [mitochondria]
   Genes: Slc25a19

6103. MA-R07848
   dATP [cytosol] + dTDP [mitochondria] -> dATP [mitochondria] + dTDP [cytosol]
   Genes: Slc25a19

6104. (reversible)
   dADP [mitochondria] + dTDP [cytosol] -> dADP [cytosol] + dTDP [mitochondria]
   Genes: Slc25a19

6105. MA-R07850
   dGTP [cytosol] + dTDP [mitochondria] -> dGTP [mitochondria] + dTDP [cytosol]
   Genes: Slc25a19

6106. (reversible)
   dCDP [mitochondria] + dTDP [cytosol] -> dCDP [cytosol] + dTDP [mitochondria]
   Genes: Slc25a19

6107. MA-R07842
   dCTP [cytosol] + dUDP [mitochondria] -> dCTP [mitochondria] + dUDP [cytosol]
   Genes: Slc25a19

6108. (reversible)
   dGDP [mitochondria] + dUDP [cytosol] -> dGDP [cytosol] + dUDP [mitochondria]
   Genes: Slc25a19

6109. MA-R07849
   dGTP [cytosol] + dUDP [mitochondria] -> dGTP [mitochondria] + dUDP [cytosol]
   Genes: Slc25a19

6110. MA-R07853
   dATP [cytosol] + dGDP [mitochondria] -> dATP [mitochondria] + dGDP [cytosol]
   Genes: Slc25a19

6111. MA-R06338
   ATP [mitochondria] + dATP [cytosol] -> ATP [cytosol] + dATP [mitochondria]
   Genes: Slc25a19

6112. MA-R06339
   ATP [mitochondria] + dGTP [cytosol] -> ATP [cytosol] + dGTP [mitochondria]
   Genes: Slc25a19

6113. MA-R06341
   ADP [mitochondria] + dATP [cytosol] -> ADP [cytosol] + dATP [mitochondria]
   Genes: Slc25a19

6114. MA-R06342
   ADP [mitochondria] + dGTP [cytosol] -> ADP [cytosol] + dGTP [mitochondria]
   Genes: Slc25a19

6115. MA-R06389
   Pi [mitochondria] + sn-glycerol-3-phosphate [cytosol] -> Pi [cytosol] + sn-glycerol-3-phosphate [mitochondria]
   Genes: Slc37a1

6116. MA-R06438
   3-carboxy-alpha-chromanol [cytosol] -> 3-carboxy-alpha-chromanol [mitochondria]

6117. (reversible)
   3-carboxy-alpha-chromanol [mitochondria] -> 3-carboxy-alpha-chromanol [cytosol]

6118. MA-R06469
   13-carboxy-gamma-tocopherol [cytosol] -> 13-carboxy-gamma-tocopherol [mitochondria]

6119. MA-R06618
   thioredoxin [cytosol] + H+ [inner mitochondria] -> H+ [mitochondria] + thioredoxin [mitochondria]

6120. MA-R06620
   oxidized thioredoxin [cytosol] + H+ [inner mitochondria] -> H+ [mitochondria] + oxidized thioredoxin [mitochondria]

6121. MA-R06781
   4-hydroxyphenylpyruvate [cytosol] + H+ [cytosol] -> 4-hydroxyphenylpyruvate [mitochondria] + H+ [mitochondria]

6122. (reversible)
   4-hydroxyphenylpyruvate [mitochondria] + H+ [mitochondria] -> 4-hydroxyphenylpyruvate [cytosol] + H+ [cytosol]

6123. Transport of 3- (4-Hydroxyphenyl)Pyruvate (reversible)
   4-hydroxyphenylpyruvate [cytosol] -> 4-hydroxyphenylpyruvate [extracellular]

6124. Transport of 3- (4-Hydroxyphenyl)Pyruvate
   4-hydroxyphenylpyruvate [extracellular] -> 4-hydroxyphenylpyruvate [cytosol]

6125. MA-R06890
   4-hydroxybenzoate [cytosol] -> 4-hydroxybenzoate [mitochondria]

6126. (reversible)
   4-hydroxybenzoate [mitochondria] -> 4-hydroxybenzoate [cytosol]

6127. Transport of 4-Hydroxybenzoate, Extracellular Space
   4-hydroxybenzoate [cytosol] -> 4-hydroxybenzoate [extracellular]

6128. MA-R06902
   all-trans-decaprenyl-diphosphate [cytosol] -> all-trans-decaprenyl-diphosphate [mitochondria]

6129. (reversible)
   all-trans-decaprenyl-diphosphate [mitochondria] -> all-trans-decaprenyl-diphosphate [cytosol]

6130. MA-R07708
   glyoxalate [cytosol] -> glyoxalate [mitochondria]

6131. (reversible)
   glyoxalate [mitochondria] -> glyoxalate [cytosol]

6132. MA-R07707
   glyoxalate [cytosol] -> glyoxalate [peroxisome]

6133. (reversible)
   glyoxalate [peroxisome] -> glyoxalate [cytosol]

6134. Transport of Glyoxylate, Extracellular
   glyoxalate [cytosol] -> glyoxalate [extracellular]

6135. MA-R07833
   ATP [mitochondria] + dTTP [cytosol] -> ATP [cytosol] + dTTP [mitochondria]
   Genes: Slc25a19

6136. MA-R07834
   ADP [mitochondria] + dTTP [cytosol] -> ADP [cytosol] + dTTP [mitochondria]
   Genes: Slc25a19

6137. MA-R07845
   ADP [mitochondria] + dCTP [cytosol] -> ADP [cytosol] + dCTP [mitochondria]
   Genes: Slc25a19

6138. MA-R07846
   ATP [mitochondria] + dCTP [cytosol] -> ATP [cytosol] + dCTP [mitochondria]
   Genes: Slc25a19

6139. MA-R08093
   2-oxo-3-methylvalerate [cytosol] + H+ [cytosol] -> 2-oxo-3-methylvalerate [mitochondria] + H+ [mitochondria]

6140. MA-R08099
   4-methyl-2-oxopentanoate [cytosol] + H+ [cytosol] -> 4-methyl-2-oxopentanoate [mitochondria] + H+ [mitochondria]

6141. MA-R08438
   dimethylglycine [cytosol] -> dimethylglycine [mitochondria]

6142. (reversible)
   dimethylglycine [mitochondria] -> dimethylglycine [cytosol]

6143. Transport of Dimethylglycine (reversible)
   dimethylglycine [cytosol] -> dimethylglycine [extracellular]

6144. Transport of Dimethylglycine
   dimethylglycine [extracellular] -> dimethylglycine [cytosol]

6145. MA-R08505
   lactaldehyde [cytosol] -> lactaldehyde [mitochondria]

6146. (reversible)
   lactaldehyde [mitochondria] -> lactaldehyde [cytosol]

6147. MA-R08510
   (R)-S-lactoylglutathione [cytosol] -> (R)-S-lactoylglutathione [mitochondria]

6148. (reversible)
   (R)-S-lactoylglutathione [mitochondria] -> (R)-S-lactoylglutathione [cytosol]

6149. MA-R08532
   formaldehyde [cytosol] -> formaldehyde [mitochondria]

6150. (reversible)
   formaldehyde [mitochondria] -> formaldehyde [cytosol]

6151. MA-R03867
   formaldehyde [cytosol] -> formaldehyde [peroxisome]

6152. (reversible)
   formaldehyde [peroxisome] -> formaldehyde [cytosol]

6153. MA-R08531
   formaldehyde [cytosol] -> formaldehyde [lysosome]

6154. (reversible)
   formaldehyde [lysosome] -> formaldehyde [cytosol]

6155. Free Diffusion (reversible), EC 4.2.1.1
   formaldehyde [cytosol] -> formaldehyde [extracellular]

6156. Free Diffusion, EC 4.2.1.1
   formaldehyde [extracellular] -> formaldehyde [cytosol]

6157. MA-R08562
   indole-3-acetaldehyde [cytosol] -> indole-3-acetaldehyde [mitochondria]

6158. (reversible)
   indole-3-acetaldehyde [mitochondria] -> indole-3-acetaldehyde [cytosol]

6159. MA-R08776
   hydroxypyruvate [cytosol] -> hydroxypyruvate [mitochondria]

6160. (reversible)
   hydroxypyruvate [mitochondria] -> hydroxypyruvate [cytosol]

6161. MA-R04469
   hydroxypyruvate [cytosol] -> hydroxypyruvate [peroxisome]

6162. (reversible)
   hydroxypyruvate [peroxisome] -> hydroxypyruvate [cytosol]

6163. MA-R08785
   imidazole-4-acetaldehyde [cytosol] -> imidazole-4-acetaldehyde [mitochondria]

6164. (reversible)
   imidazole-4-acetaldehyde [mitochondria] -> imidazole-4-acetaldehyde [cytosol]

6165. MA-R08891
   sn-glycerol-3-phosphate [cytosol] -> sn-glycerol-3-phosphate [mitochondria]

6166. MA-R09675
   glycolate [mitochondria] -> glycolate [cytosol]

6167. MA-R07705
   glycolate [cytosol] -> glycolate [peroxisome]

6168. Diffusion of Glycolate
   glycolate [cytosol] -> glycolate [extracellular]

6169. Diffusion of Glycolate (reversible)
   glycolate [extracellular] -> glycolate [cytosol]

6170. (reversible)
   glycolate [cytosol] -> glycolate [mitochondria]

6171. MA-R09676
   indoleacetate [mitochondria] -> indoleacetate [cytosol]

6172. Transport of Indole-3-Acetate
   indoleacetate [cytosol] -> indoleacetate [extracellular]

6173. Transport of Indole-3-Acetate (reversible)
   indoleacetate [extracellular] -> indoleacetate [cytosol]

6174. (reversible)
   indoleacetate [cytosol] -> indoleacetate [mitochondria]

6175. MA-R09677
   L-1-pyrroline-3-hydroxy-5-carboxylate [mitochondria] -> L-1-pyrroline-3-hydroxy-5-carboxylate [cytosol]

6176. (reversible)
   L-1-pyrroline-3-hydroxy-5-carboxylate [cytosol] -> L-1-pyrroline-3-hydroxy-5-carboxylate [mitochondria]

6177. MA-R01135
   20-COOH-LTB4 [cytosol] -> 20-COOH-LTB4 [peroxisome]

6178. (reversible)
   20-COOH-LTB4 [peroxisome] -> 20-COOH-LTB4 [cytosol]

6179. Transport of W-Carboxy Leukotriene B4, Active Transport
   20-COOH-LTB4 [cytosol] + ATP [cytosol] + H2O [cytosol] -> ADP [cytosol] + H+ [cytosol] + Pi [cytosol] + 20-COOH-LTB4 [extracellular]

6180. MA-R01443
   (R)-mevalonate [cytosol] -> (R)-mevalonate [peroxisome]
   Genes: Slc16a1

6181. (reversible)
   (R)-mevalonate [peroxisome] -> (R)-mevalonate [cytosol]
   Genes: Slc16a1

6182. Transport of (R)-Mevalonate
   (R)-mevalonate [cytosol] -> (R)-mevalonate [extracellular]

6183. Transport of (R)-Mevalonate (reversible)
   (R)-mevalonate [extracellular] -> (R)-mevalonate [cytosol]

6184. MA-R02093
   17beta-estradiol-3,4-quinone [cytosol] -> 17beta-estradiol-3,4-quinone [peroxisome]

6185. (reversible)
   17beta-estradiol-3,4-quinone [peroxisome] -> 17beta-estradiol-3,4-quinone [cytosol]

6186. MA-R02092
   17beta-estradiol-3,4-quinone [cytosol] -> 17beta-estradiol-3,4-quinone [endoplasmic reticulum]

6187. (reversible)
   17beta-estradiol-3,4-quinone [endoplasmic reticulum] -> 17beta-estradiol-3,4-quinone [cytosol]

6188. MA-R02547
   5-oxo-EPE [cytosol] -> 5-oxo-EPE [peroxisome]

6189. (reversible)
   5-oxo-EPE [peroxisome] -> 5-oxo-EPE [cytosol]

6190. MA-R03948
   isopentenyl-pPP [cytosol] -> isopentenyl-pPP [peroxisome]

6191. (reversible)
   isopentenyl-pPP [peroxisome] -> isopentenyl-pPP [cytosol]

6192. Isopentenyl Diphosphate Transport, Endoplasmatic Reticulum (reversible), EC 5.3.3.2
   isopentenyl-pPP [cytosol] -> isopentenyl-pPP [endoplasmic reticulum]

6193. Isopentenyl Diphosphate Transport, Endoplasmatic Reticulum, EC 5.3.3.2
   isopentenyl-pPP [endoplasmic reticulum] -> isopentenyl-pPP [cytosol]

6194. MA-R04647
   xanthine [cytosol] -> xanthine [peroxisome]

6195. (reversible)
   xanthine [peroxisome] -> xanthine [cytosol]

6196. Transport of Xanthine (reversible)
   xanthine [cytosol] -> xanthine [extracellular]

6197. Transport of Xanthine
   xanthine [extracellular] -> xanthine [cytosol]

6198. MA-R04945
   formyl-CoA [cytosol] -> formyl-CoA [peroxisome]

6199. (reversible)
   formyl-CoA [peroxisome] -> formyl-CoA [cytosol]

6200. MA-R05414
   sn-glycerol-3-phosphate [cytosol] -> sn-glycerol-3-phosphate [peroxisome]

6201. (reversible)
   sn-glycerol-3-phosphate [peroxisome] -> sn-glycerol-3-phosphate [cytosol]

6202. Transport of Glycerophosphoric Acid (reversible)
   sn-glycerol-3-phosphate [cytosol] -> sn-glycerol-3-phosphate [extracellular]

6203. Transport of Glycerophosphoric Acid
   sn-glycerol-3-phosphate [extracellular] -> sn-glycerol-3-phosphate [cytosol]

6204. Formation of Glycerol-3-Phosphate (reversible), EC 3.1.1.4
   sn-glycerol-3-phosphate -> Glycerol 2-Phosphate  (cytosol)

6205. Formation of Glycerol-3-Phosphate, EC 3.1.1.4
   Glycerol 2-Phosphate -> sn-glycerol-3-phosphate  (cytosol)

6206. Transport of Glycerol-2-Phosphate
   2 H+ [cytosol] + Glycerol 2-Phosphate [cytosol] -> 2 H+ [extracellular] + Glycerol 2-Phosphate [extracellular]

6207. Transport of Glycerol-2-Phosphate (reversible)
   2 H+ [extracellular] + Glycerol 2-Phosphate [extracellular] -> 2 H+ [cytosol] + Glycerol 2-Phosphate [cytosol]

6208. MA-R07590
   acylglycerone-phosphate [cytosol] -> acylglycerone-phosphate [peroxisome]

6209. (reversible)
   acylglycerone-phosphate [peroxisome] -> acylglycerone-phosphate [cytosol]

6210. MA-R07596
   alkyl-glycerone-3-phosphate [cytosol] -> alkyl-glycerone-3-phosphate [peroxisome]

6211. (reversible)
   alkyl-glycerone-3-phosphate [peroxisome] -> alkyl-glycerone-3-phosphate [cytosol]

6212. MA-R08020
   1-piperideine-6-carboxylate [cytosol] -> 1-piperideine-6-carboxylate [peroxisome]

6213. (reversible)
   1-piperideine-6-carboxylate [peroxisome] -> 1-piperideine-6-carboxylate [cytosol]

6214. MA-R09680
   OAA [peroxisome] -> OAA [cytosol]

6215. Transport of Oxaloacetate, Proton Symport
   H+ [cytosol] + OAA [cytosol] -> H+ [extracellular] + OAA [extracellular]

6216. Transport of Oxaloacetate, Proton Symport (reversible)
   H+ [extracellular] + OAA [extracellular] -> H+ [cytosol] + OAA [cytosol]

6217. (reversible)
   OAA [cytosol] -> OAA [peroxisome]

6218. MA-R04274
   deamido-NAD [cytosol] -> deamido-NAD [nucleus]

6219. (reversible)
   deamido-NAD [nucleus] -> deamido-NAD [cytosol]

6220. MA-R04275
   nicotinate ribonucleotide [cytosol] -> nicotinate ribonucleotide [nucleus]

6221. (reversible)
   nicotinate ribonucleotide [nucleus] -> nicotinate ribonucleotide [cytosol]

6222. Transport of Nicotinate D-Ribonucleotide (reversible)
   nicotinate ribonucleotide [cytosol] -> nicotinate ribonucleotide [extracellular]

6223. Transport of Nicotinate D-Ribonucleotide
   nicotinate ribonucleotide [extracellular] -> nicotinate ribonucleotide [cytosol]

6224. MA-R04535
   CMP-N-acetylneuraminate [cytosol] -> CMP-N-acetylneuraminate [nucleus]
   Genes: Slc35a1

6225. (reversible)
   CMP-N-acetylneuraminate [nucleus] -> CMP-N-acetylneuraminate [cytosol]
   Genes: Slc35a1

6226. MA-R07693
   CMP [Golgi apparatus] + CMP-N-acetylneuraminate [cytosol] -> CMP [cytosol] + CMP-N-acetylneuraminate [Golgi apparatus]
   Genes: Slc35a1

6227. (reversible)
   CMP [cytosol] + CMP-N-acetylneuraminate [Golgi apparatus] -> CMP [Golgi apparatus] + CMP-N-acetylneuraminate [cytosol]
   Genes: Slc35a1

6228. MA-R04538
   4alpha-hydroxytetrahydrobiopterin [cytosol] -> 4alpha-hydroxytetrahydrobiopterin [nucleus]

6229. (reversible)
   4alpha-hydroxytetrahydrobiopterin [nucleus] -> 4alpha-hydroxytetrahydrobiopterin [cytosol]

6230. MA-R05423
   CTP [cytosol] -> CTP [nucleus]

6231. (reversible)
   CTP [nucleus] -> CTP [cytosol]

6232. MA-R05424
   N-acetylneuraminate [cytosol] -> N-acetylneuraminate [nucleus]

6233. (reversible)
   N-acetylneuraminate [nucleus] -> N-acetylneuraminate [cytosol]

6234. MA-R07196
   H+ [cytosol] + N-acetylneuraminate [cytosol] -> H+ [lysosome] + N-acetylneuraminate [lysosome]
   Genes: Slc17a5

6235. (reversible)
   H+ [lysosome] + N-acetylneuraminate [lysosome] -> H+ [cytosol] + N-acetylneuraminate [cytosol]
   Genes: Slc17a5

6236. N-Acetylneuraminate Export
   N-acetylneuraminate [cytosol] -> N-acetylneuraminate [extracellular]

6237. N-Acetylneuraminate Proton Symport, EC 3.1.4.12
   H+ [extracellular] + N-acetylneuraminate [extracellular] -> H+ [cytosol] + N-acetylneuraminate [cytosol]

6238. MA-R06617
   thioredoxin [cytosol] -> thioredoxin [nucleus]

6239. (reversible)
   thioredoxin [nucleus] -> thioredoxin [cytosol]

6240. Active Transport, EC 3.4.19.9
   thioredoxin [cytosol] -> thioredoxin [mitochondria]

6241. MA-R06619
   oxidized thioredoxin [cytosol] -> oxidized thioredoxin [nucleus]

6242. (reversible)
   oxidized thioredoxin [nucleus] -> oxidized thioredoxin [cytosol]

6243. MA-R07653
   5-pp-inspP5 [cytosol] -> 5-pp-inspP5 [nucleus]

6244. (reversible)
   5-pp-inspP5 [nucleus] -> 5-pp-inspP5 [cytosol]

6245. MA-R07664
   biocytin [cytosol] -> biocytin [nucleus]

6246. (reversible)
   biocytin [nucleus] -> biocytin [cytosol]

6247. MA-R07857
   dTTP [cytosol] -> dTTP [nucleus]

6248. (reversible)
   dTTP [nucleus] -> dTTP [cytosol]

6249. Transport of dTTP into Mitochondria
   dTTP [cytosol] -> dTTP [mitochondria]

6250. MA-R07860
   dCTP [cytosol] -> dCTP [nucleus]

6251. (reversible)
   dCTP [nucleus] -> dCTP [cytosol]

6252. Transport of dCTP into Mitochondria
   dCTP [cytosol] -> dCTP [mitochondria]

6253. MA-R07861
   dATP [cytosol] -> dATP [nucleus]

6254. (reversible)
   dATP [nucleus] -> dATP [cytosol]

6255. Transport of dATP into Mitochondria
   dATP [cytosol] -> dATP [mitochondria]

6256. MA-R07862
   dGTP [cytosol] -> dGTP [nucleus]

6257. (reversible)
   dGTP [nucleus] -> dGTP [cytosol]

6258. Transport of dGTP into Mitochondria
   dGTP [cytosol] -> dGTP [mitochondria]

6259. MA-R07877
   dIDP [cytosol] -> dIDP [nucleus]

6260. (reversible)
   dIDP [nucleus] -> dIDP [cytosol]

6261. MA-R08082
   cGMP [cytosol] -> cGMP [nucleus]

6262. (reversible)
   cGMP [nucleus] -> cGMP [cytosol]

6263. MA-R08084
   cGMP [cytosol] -> cGMP [Golgi apparatus]

6264. (reversible)
   cGMP [Golgi apparatus] -> cGMP [cytosol]

6265. MA-R08837
   phosphatidylinositol-4,5-bisphosphate [cytosol] -> phosphatidylinositol-4,5-bisphosphate [nucleus]

6266. (reversible)
   phosphatidylinositol-4,5-bisphosphate [nucleus] -> phosphatidylinositol-4,5-bisphosphate [cytosol]

6267. MA-R08838
   1-phosphatidyl-1D-myo-inositol-4-phosphate [cytosol] -> 1-phosphatidyl-1D-myo-inositol-4-phosphate [nucleus]

6268. (reversible)
   1-phosphatidyl-1D-myo-inositol-4-phosphate [nucleus] -> 1-phosphatidyl-1D-myo-inositol-4-phosphate [cytosol]

6269. MA-R08839
   1D-myo-inositol-1,3,4,5,6-pentakisphosphate [cytosol] -> 1D-myo-inositol-1,3,4,5,6-pentakisphosphate [nucleus]

6270. (reversible)
   1D-myo-inositol-1,3,4,5,6-pentakisphosphate [nucleus] -> 1D-myo-inositol-1,3,4,5,6-pentakisphosphate [cytosol]

6271. MA-R08840
   1D-myo-inositol-1,3,4,6-tetrakisphosphate [cytosol] -> 1D-myo-inositol-1,3,4,6-tetrakisphosphate [nucleus]

6272. (reversible)
   1D-myo-inositol-1,3,4,6-tetrakisphosphate [nucleus] -> 1D-myo-inositol-1,3,4,6-tetrakisphosphate [cytosol]

6273. MA-R08841
   1D-myo-inositol-1,4-bisphosphate [cytosol] -> 1D-myo-inositol-1,4-bisphosphate [nucleus]

6274. (reversible)
   1D-myo-inositol-1,4-bisphosphate [nucleus] -> 1D-myo-inositol-1,4-bisphosphate [cytosol]

6275. MA-R08842
   inositol-1-phosphate [cytosol] -> inositol-1-phosphate [nucleus]

6276. (reversible)
   inositol-1-phosphate [nucleus] -> inositol-1-phosphate [cytosol]

6277. MA-R08843
   myo-inositol-hexakisphosphate [cytosol] -> myo-inositol-hexakisphosphate [nucleus]

6278. (reversible)
   myo-inositol-hexakisphosphate [nucleus] -> myo-inositol-hexakisphosphate [cytosol]

6279. MA-R08844
   1D-myo-inositol-bisdiphosphate-tetrakisphosphate [cytosol] -> 1D-myo-inositol-bisdiphosphate-tetrakisphosphate [nucleus]

6280. (reversible)
   1D-myo-inositol-bisdiphosphate-tetrakisphosphate [nucleus] -> 1D-myo-inositol-bisdiphosphate-tetrakisphosphate [cytosol]

6281. MA-R08845
   triphosphate [cytosol] -> triphosphate [nucleus]

6282. (reversible)
   triphosphate [nucleus] -> triphosphate [cytosol]

6283. MA-R08894
   GMP [cytosol] -> GMP [nucleus]

6284. (reversible)
   GMP [nucleus] -> GMP [cytosol]

6285. MA-R07727
   GMP [cytosol] -> GMP [lysosome]

6286. (reversible)
   GMP [lysosome] -> GMP [cytosol]

6287. MA-R07331
   GMP [cytosol] -> GMP [Golgi apparatus]

6288. MA-R07733
   GDP-L-fucose [cytosol] + GMP [Golgi apparatus] -> GDP-L-fucose [Golgi apparatus] + GMP [cytosol]
   Genes: Slc35c1

6289. (reversible)
   GDP-L-fucose [Golgi apparatus] + GMP [cytosol] -> GDP-L-fucose [cytosol] + GMP [Golgi apparatus]
   Genes: Slc35c1

6290. (reversible)
   GMP [Golgi apparatus] -> GMP [cytosol]

6291. MA-R08909
   IDP [cytosol] -> IDP [nucleus]

6292. (reversible)
   IDP [nucleus] -> IDP [cytosol]

6293. MA-R09673
   tetrahydrobiopterin [nucleus] -> tetrahydrobiopterin [cytosol]

6294. Transport of 5,6,7,8-Tetrahydrobiopterin
   tetrahydrobiopterin [cytosol] -> tetrahydrobiopterin [extracellular]

6295. Transport of 5,6,7,8-Tetrahydrobiopterin (reversible)
   tetrahydrobiopterin [extracellular] -> tetrahydrobiopterin [cytosol]

6296. (reversible)
   tetrahydrobiopterin [cytosol] -> tetrahydrobiopterin [nucleus]

6297. MA-R08638
   se-adenosylselenomethionine [cytosol] -> se-adenosylselenomethionine [nucleus]

6298. (reversible)
   se-adenosylselenomethionine [nucleus] -> se-adenosylselenomethionine [cytosol]

6299. MA-R08642
   se-adenosyl-L-selenohomocysteine [cytosol] -> se-adenosyl-L-selenohomocysteine [nucleus]

6300. (reversible)
   se-adenosyl-L-selenohomocysteine [nucleus] -> se-adenosyl-L-selenohomocysteine [cytosol]

6301. MA-R00791
   D-galactosyl-N-acylsphingosine [cytosol] -> D-galactosyl-N-acylsphingosine [lysosome]

6302. (reversible)
   D-galactosyl-N-acylsphingosine [lysosome] -> D-galactosyl-N-acylsphingosine [cytosol]

6303. MA-R08205
   D-galactosyl-N-acylsphingosine [cytosol] -> D-galactosyl-N-acylsphingosine [Golgi apparatus]

6304. (reversible)
   D-galactosyl-N-acylsphingosine [Golgi apparatus] -> D-galactosyl-N-acylsphingosine [cytosol]

6305. Galactocerebroside Intracellular Transport
   D-galactosyl-N-acylsphingosine [cytosol] -> D-galactosyl-N-acylsphingosine [endoplasmic reticulum]

6306. Galactocerebroside Intracellular Transport (reversible)
   D-galactosyl-N-acylsphingosine [endoplasmic reticulum] -> D-galactosyl-N-acylsphingosine [cytosol]

6307. Galactocerebroside Intracellular Transport
   D-galactosyl-N-acylsphingosine [cytosol] -> D-galactosyl-N-acylsphingosine [nucleus]

6308. Galactocerebroside Intracellular Transport (reversible)
   D-galactosyl-N-acylsphingosine [nucleus] -> D-galactosyl-N-acylsphingosine [cytosol]

6309. MA-R00796
   SM pool [cytosol] -> SM pool [lysosome]

6310. MA-R05249
   SM pool [lysosome] -> SM pool [endoplasmic reticulum]

6311. (reversible)
   SM pool [endoplasmic reticulum] -> SM pool [cytosol]

6312. MA-R08241
   SM pool [cytosol] -> SM pool [Golgi apparatus]

6313. Vesicle Transport of Sphingomyelin from Golgi to Extracellular
   SM pool [Golgi apparatus] -> SM pool [extracellular]

6314. Endocytosis of Sphingomyelin
   ATP [lysosome] + H2O [lysosome] + SM pool [extracellular] -> ADP [lysosome] + H+ [lysosome] + Pi [lysosome] + SM pool [lysosome]

6315. (reversible)
   SM pool [lysosome] -> SM pool [cytosol]

6316. MA-R00771
   SM pool [cytosol] -> SM pool [endoplasmic reticulum]

6317. Transport of Sphingomyeline
   SM pool [cytosol] -> SM pool [extracellular]

6318. Extracellular Transport of Sphingomyeline, Active Transport (arm)
   ATP + H2O + SM pool -> pmet_MA-R11695  (cytosol)
   Genes: Abcb1a or Abcc1

6319. Extracellular Transport of Sphingomyeline, Active Transport (No1)
   5.2214e-06 prot_P21447 [cytosol] + pmet_MA-R11695 [cytosol] -> ADP [cytosol] + H+ [cytosol] + Pi [cytosol] + SM pool [extracellular]
   Genes: Abcb1a

6320. Extracellular Transport of Sphingomyeline, Active Transport (No2)
   5.2214e-06 prot_O35379 [cytosol] + pmet_MA-R11695 [cytosol] -> ADP [cytosol] + H+ [cytosol] + Pi [cytosol] + SM pool [extracellular]
   Genes: Abcc1

6321. (reversible)
   SM pool [Golgi apparatus] -> SM pool [cytosol]

6322. MA-R00802
   globotriaosylceramide [cytosol] -> globotriaosylceramide [lysosome]

6323. (reversible)
   globotriaosylceramide [lysosome] -> globotriaosylceramide [cytosol]

6324. MA-R00831
   GM1 [cytosol] -> GM1 [lysosome]

6325. (reversible)
   GM1 [lysosome] -> GM1 [cytosol]

6326. MA-R00913
   psychosine [cytosol] -> psychosine [lysosome]

6327. (reversible)
   psychosine [lysosome] -> psychosine [cytosol]

6328. MA-R00929
   PAPS [cytosol] -> PAPS [lysosome]

6329. (reversible)
   PAPS [lysosome] -> PAPS [cytosol]

6330. MA-R07740
   PAPS [cytosol] -> PAPS [Golgi apparatus]
   Genes: Slc35b2

6331. (reversible)
   PAPS [Golgi apparatus] -> PAPS [cytosol]
   Genes: Slc35b2

6332. MA-R02040
   estrone [cytosol] -> estrone [lysosome]

6333. (reversible)
   estrone [lysosome] -> estrone [cytosol]

6334. MA-R02039
   estrone [cytosol] -> estrone [endoplasmic reticulum]

6335. (reversible)
   estrone [endoplasmic reticulum] -> estrone [cytosol]

6336. Transport of Estrone, Extracellular
   ATP [cytosol] + estrone [cytosol] + H2O [cytosol] -> ADP [cytosol] + H+ [cytosol] + Pi [cytosol] + estrone [extracellular]

6337. MA-R02090
   17beta-estradiol-3,4-semiquinone [cytosol] -> 17beta-estradiol-3,4-semiquinone [lysosome]

6338. (reversible)
   17beta-estradiol-3,4-semiquinone [lysosome] -> 17beta-estradiol-3,4-semiquinone [cytosol]

6339. MA-R02101
   17beta-estradiol-2,3-semiquinone [cytosol] -> 17beta-estradiol-2,3-semiquinone [lysosome]

6340. (reversible)
   17beta-estradiol-2,3-semiquinone [lysosome] -> 17beta-estradiol-2,3-semiquinone [cytosol]

6341. MA-R04962
   N-acetylglucosamine [lysosome] -> N-acetylglucosamine [cytosol]

6342. MA-R04960
   N-acetylglucosamine [cytosol] -> N-acetylglucosamine [endoplasmic reticulum]

6343. (reversible)
   N-acetylglucosamine [endoplasmic reticulum] -> N-acetylglucosamine [lysosome]

6344. MA-R04961
   N-acetylglucosamine [lysosome] -> N-acetylglucosamine [endoplasmic reticulum]

6345. (reversible)
   N-acetylglucosamine [endoplasmic reticulum] -> N-acetylglucosamine [cytosol]

6346. MA-R07199
   L-serine [cytosol] -> L-serine [lysosome]

6347. MA-R07198
   L-serine [lysosome] -> L-serine [endoplasmic reticulum]

6348. (reversible)
   L-serine [endoplasmic reticulum] -> L-serine [lysosome]

6349. (reversible)
   L-serine [lysosome] -> L-serine [cytosol]

6350. MA-R07431
   L-serine [cytosol] -> L-serine [Golgi apparatus]

6351. MA-R07432
   L-serine [Golgi apparatus] -> L-serine [lysosome]

6352. (reversible)
   L-serine [lysosome] -> L-serine [Golgi apparatus]

6353. (reversible)
   L-serine [Golgi apparatus] -> L-serine [cytosol]

6354. MA-R07283
   L-asparagine [cytosol] -> L-asparagine [lysosome]

6355. MA-R07284
   L-asparagine [lysosome] -> L-asparagine [endoplasmic reticulum]

6356. (reversible)
   L-asparagine [endoplasmic reticulum] -> L-asparagine [lysosome]

6357. (reversible)
   L-asparagine [lysosome] -> L-asparagine [cytosol]

6358. MA-R07470
   UDP-N-acetyl-D-galactosamine [cytosol] -> UDP-N-acetyl-D-galactosamine [lysosome]

6359. (reversible)
   UDP-N-acetyl-D-galactosamine [lysosome] -> UDP-N-acetyl-D-galactosamine [cytosol]

6360. MA-R07433
   UDP-N-acetyl-D-galactosamine [cytosol] + UMP [Golgi apparatus] -> UDP-N-acetyl-D-galactosamine [Golgi apparatus] + UMP [cytosol]
   Genes: Slc35a2

6361. (reversible)
   UDP-N-acetyl-D-galactosamine [Golgi apparatus] + UMP [cytosol] -> UDP-N-acetyl-D-galactosamine [cytosol] + UMP [Golgi apparatus]
   Genes: Slc35a2

6362. MA-R08369
   UDP-N-acetyl-D-galactosamine [cytosol] + UMP [endoplasmic reticulum] -> UDP-N-acetyl-D-galactosamine [endoplasmic reticulum] + UMP [cytosol]
   Genes: Slc35d1

6363. (reversible)
   UDP-N-acetyl-D-galactosamine [endoplasmic reticulum] + UMP [cytosol] -> UDP-N-acetyl-D-galactosamine [cytosol] + UMP [endoplasmic reticulum]
   Genes: Slc35d1

6364. MA-R04879
   UDP-glucose [cytosol] + UMP [endoplasmic reticulum] -> UDP-glucose [endoplasmic reticulum] + UMP [cytosol]

6365. (reversible)
   UDP-glucose [endoplasmic reticulum] -> UDP-glucose [cytosol]

6366. MA-R08857
   UDP-glucose [cytosol] + UMP [Golgi apparatus] -> UDP-glucose [Golgi apparatus] + UMP [cytosol]
   Genes: Slc35a3 or Slc35b4 or Slc35d2

6367. (reversible)
   UDP-glucose [Golgi apparatus] + UMP [cytosol] -> UDP-glucose [cytosol] + UMP [Golgi apparatus]
   Genes: Slc35a3 or Slc35b4 or Slc35d2

6368. MA-R04878
   UDP-glucose [cytosol] -> UDP-glucose [endoplasmic reticulum]

6369. (reversible)
   UDP-glucose [endoplasmic reticulum] + UMP [cytosol] -> UDP-glucose [cytosol] + UMP [endoplasmic reticulum]

6370. MA-R04880
   UDP-glucuronate [cytosol] + UMP [endoplasmic reticulum] -> UDP-glucuronate [endoplasmic reticulum] + UMP [cytosol]
   Genes: Slc35d1

6371. (reversible)
   UDP-glucuronate [endoplasmic reticulum] -> UDP-glucuronate [cytosol]

6372. MA-R07204
   UDP-glucuronate [cytosol] + UMP [Golgi apparatus] -> UDP-glucuronate [Golgi apparatus] + UMP [cytosol]

6373. (reversible)
   UDP-glucuronate [Golgi apparatus] + UMP [cytosol] -> UDP-glucuronate [cytosol] + UMP [Golgi apparatus]

6374. MA-R04123
   UDP-glucuronate [cytosol] -> UDP-glucuronate [endoplasmic reticulum]

6375. (reversible)
   UDP-glucuronate [endoplasmic reticulum] + UMP [cytosol] -> UDP-glucuronate [cytosol] + UMP [endoplasmic reticulum]
   Genes: Slc35d1

6376. Transport of UDP-Glucuronate (reversible)
   UDP-glucuronate [cytosol] -> UDP-glucuronate [extracellular]

6377. Transport of UDP-Glucuronate
   UDP-glucuronate [extracellular] -> UDP-glucuronate [cytosol]

6378. (arm)
   UDP-glucuronate + UDP-N-acetylglucosamine -> pmet_MA-R07568  (cytosol)
   Genes: Has1 or Has2 or Has3

6379. (No1)
   pmet_MA-R07568 [cytosol] + 0.0034722 prot_Q61647 [cytosol] -> 2 H+ [cytosol] + hyaluronan biosynthesis, precursor 1 [extracellular] + 2 UDP [cytosol]
   Genes: Has1

6380. (arm)
   hyaluronan biosynthesis, precursor 1 [extracellular] + UDP-glucuronate [cytosol] + UDP-N-acetylglucosamine [cytosol] -> pmet_MA-R07569 [extracellular]
   Genes: Has1 or Has2 or Has3

6381. (No1)
   0.0034722 prot_Q61647 [cytosol] + pmet_MA-R07569 [extracellular] -> 2 H+ [cytosol] + hyaluronate [extracellular] + 2 UDP [cytosol]
   Genes: Has1

6382. MA-R07570
   hyaluronate [extracellular] -> hyaluronate [lysosome]

6383. (No2)
   0.0034722 prot_P70312 [cytosol] + pmet_MA-R07569 [extracellular] -> 2 H+ [cytosol] + hyaluronate [extracellular] + 2 UDP [cytosol]
   Genes: Has2

6384. (No3)
   0.0034722 prot_O08650 [cytosol] + pmet_MA-R07569 [extracellular] -> 2 H+ [cytosol] + hyaluronate [extracellular] + 2 UDP [cytosol]
   Genes: Has3

6385. (No2)
   pmet_MA-R07568 [cytosol] + 0.0034722 prot_P70312 [cytosol] -> 2 H+ [cytosol] + hyaluronan biosynthesis, precursor 1 [extracellular] + 2 UDP [cytosol]
   Genes: Has2

6386. (No3)
   pmet_MA-R07568 [cytosol] + 0.0034722 prot_O08650 [cytosol] -> 2 H+ [cytosol] + hyaluronan biosynthesis, precursor 1 [extracellular] + 2 UDP [cytosol]
   Genes: Has3

6387. MA-R04881
   UDP-N-acetylglucosamine [cytosol] + UMP [endoplasmic reticulum] -> UDP-N-acetylglucosamine [endoplasmic reticulum] + UMP [cytosol]
   Genes: Slc35d2

6388. MA-R07715
   UMP [cytosol] -> UMP [lysosome]

6389. (reversible)
   UMP [lysosome] -> UMP [cytosol]

6390. MA-R00917
   UMP [cytosol] -> UMP [Golgi apparatus]